One subsystem of SRR9220107.asm1 (Gibbons-Lab/2021_microbiome_course_data), a genome-scale metabolic model of an organism or community that the file does not name: 8 reactions and 3 genes.
The model file names no subsystems; reactions are grouped by the subsystem or pathway that their identifiers have in BiGG, VMH, KEGG or MetaCyc, so a group may be only a fragment of its pathway.

reaction | equation | compartment | EC | gene rule | PMID
FMN dependent monooxygenase  ethanesulfonate | Ethanesulfonate + Flavin mononucleotide reduced C17H21N4O9P + O2 -> Acetaldehyde + FMN C17H19N4O9P + H2O + H+ + Sulfite | cytosol | - | k141_12_27 | -
Sulfite reductase  NADPH2 | 3 H2O + Hydrogen sulfide + 3 NADP+ <-> 5 H+ + 3 NADPH + Sulfite | cytosol | 1.8.1.2 | k141_54_110 or k141_54_111 | -
FMN dependent monooxygenase  butanesulfonate | Butanesulfonate + Flavin mononucleotide reduced C17H21N4O9P + O2 -> Butanal + FMN C17H19N4O9P + H2O + H+ + Sulfite | cytosol | - | k141_12_27 | -
FMN dependent monooxygenase  hexanesulfonate | Flavin mononucleotide reduced C17H21N4O9P + Hexanesulfonate + O2 -> FMN C17H19N4O9P + H2O + H+ + Hexanal + Sulfite | cytosol | - | k141_12_27 | -
FMN dependent monooxygenase  taurine | Flavin mononucleotide reduced C17H21N4O9P + O2 + Taurine -> Aminoacetaldehyde C2H5NO + FMN C17H19N4O9P + H2O + H+ + Sulfite | cytosol | - | k141_12_27 | -
FMN dependent monooxygenase  sulfoacetate | Flavin mononucleotide reduced C17H21N4O9P + O2 + Sulfoacetate -> FMN C17H19N4O9P + Glyoxylate + H2O + H+ + Sulfite | cytosol | - | k141_12_27 | -
FMN dependent monooxygenase  isethionate | Flavin mononucleotide reduced C17H21N4O9P + Isethionate + O2 -> FMN C17H19N4O9P + Glycolaldehyde + H2O + H+ + Sulfite | cytosol | - | k141_12_27 | -
FmnRD dependent monooxygenase  methanesulfonate | Flavin mononucleotide reduced C17H21N4O9P + Methanesulfonate + O2 -> Formaldehyde + FMN C17H19N4O9P + H2O + H+ + Sulfite | cytosol | - | k141_12_27 | -

Subsystem: Phosphate and sulfur